AGORA2 Staphylococcus aureus subsp aureus CIG1242: Arginine and proline metabolism
Organism: Staphylococcus aureus subsp aureus CIG1242
22 reactions and 25 genes.

1. 5-deoxyadenosine nuclosidase (5DOAN)
   5-Deoxyadenosine + H2O => 5-deoxyribose + Adenine  (cytosol)

2. acetylornithine transaminase (ACOTA), EC 2.6.1.11
   N(2)-acetyl-L-ornithine + 2-Oxoglutarate <=> 2-acetamido-5-oxopentanoate + L-glutamate  (cytosol)
   Genes: 931436.3.211_7.peg
   MetaNetX MNXR30610

3. ornithine transacetylase (ORNTAC), EC 2.3.1.35
   N(2)-acetyl-L-ornithine + L-glutamate <=> N-acetyl-L-glutamate(2-) + Ornithine  (cytosol)
   Genes: 931436.3.2474_17.peg
   MetaNetX MNXR32051

4. acetylglutamate kinase (ACGK), EC 2.7.2.8
   N-acetyl-L-glutamate(2-) + ATP => N-acetyl-L-gamma-glutamyl phosphate(3-) + ADP  (cytosol)
   Genes: 931436.3.210_19_1.peg
   MetaNetX MNXR382

5. ornithine transaminase (ORNTA), EC 2.6.1.13
   2-Oxoglutarate + Ornithine => L-Glutamate 5-semialdehyde + L-glutamate  (cytosol)
   Genes: DH55_RS04925
   MetaNetX MNXR32050

6. Adenosylmethionine Decarboxylase (ADMDC), EC 4.1.1.50
   S-Adenosyl-L-methionine + H+ => S-Adenosylmethioninamine + CO2  (cytosol)
   Rhea 15984; KEGG R00178; MetaNetX MNXR95455

7. allophanate hydrolase (ALPHNH), EC 3.5.1.54
   Allophanate + H2O + 3 H+ => 2 CO2 + 2 Ammonium  (cytosol)
   Genes: (DH55_RS12690 or DH55_RS07605) and (DH55_RS07600 or DH55_RS12695)
   MetaNetX MNXR81667

8. amidase (AMID), EC 3.5.1.4
   4-Guanidinobutanamide + H2O => 4-Guanidinobutanoate + Ammonium  (cytosol)
   Genes: DH55_RS17065
   MetaNetX MNXR81677

9. amidase (AMID2), EC 3.5.1.4
   H2O + 2-Phenylacetamide => Ammonium + phenylacetate  (cytosol)
   Genes: DH55_RS17065
   MetaNetX MNXR81678

10. amidase (AMID4), EC 3.5.1.4
   Acetamide + H2O => Acetate + Ammonium  (cytosol)
   Genes: DH55_RS17065
   MetaNetX MNXR81680

11. amidase (AMID5), EC 3.5.1.4
   Acrylamide + H2O => acrylate + Ammonium  (cytosol)
   Genes: DH55_RS17065
   MetaNetX MNXR81681

12. Arginine deiminase (ARGDA), EC 3.5.3.6
   L-arginine + H2O => L-citrulline + Ammonium  (cytosol)
   Genes: DH55_RS18725
   MetaNetX MNXR81722

13. Carbamate kinase (CBMKr), EC 2.7.2.2
   ATP + CO2 + Ammonium <=> ADP + Carbamoyl phosphate + 2 H+  (cytosol)
   Genes: DH55_RS18710 or DH55_RS09935
   MetaNetX MNXR81878

14. L-Erythro-4-Hydroxyglutamate:2-Oxoglutarate Aminotransferase (EHGLAT), EC 2.6.1.1
   2-Oxoglutarate + erythro-4-hydroxy-L-glutamate(1-) => 4-hydroxy-2-oxoglutarate(2-) + L-glutamate  (cytosol)
   Genes: DH55_RS14960 or DH55_RS18075
   MetaNetX MNXR33771

15. methylthioadenosine nucleosidase (MTAN), EC 3.2.2.16
   5-Methylthioadenosine + H2O => 5-Methylthio-D-ribose + Adenine  (cytosol)
   Genes: DH55_RS12635 and DH55_RS12635
   MetaNetX MNXR3638

16. Nitric Oxide Synthase (Intermediate Forming) (NOS1), EC 1.14.13.39
   L-arginine + H+ + NADPH + O2 => H2O + NADP+ + N-(omega)-Hydroxyarginine  (cytosol)
   Genes: DH55_RS14840
   MetaNetX MNXR102006

17. N-(omega)-Hydroxyarginine,NADPH:oxygen oxidoreductase (nitric-oxide-forming) (NWHARGOX), EC 1.14.13.165
   NADPH + 2 N-(omega)-Hydroxyarginine + 2 O2 => 2 L-citrulline + 2 H2O + H+ + NADP+ + 2 Nitric oxide  (cytosol)
   Genes: DH55_RS14840
   MetaNetX MNXR79457

18. L-ProlineNADP+ 5-oxidoreductase (P5CRyr), EC 1.5.1.2
   NADP+ + L-proline <=> 1-Pyrroline-5-carboxylate + 2 H+ + NADPH  (cytosol)
   Genes: DH55_RS12145
   MetaNetX MNXR7299

19. L-ProlineNAD+ 5-Oxidoreductase (PRO1x), EC 1.5.1.2, 1.5.99.8
   NAD+ + L-proline => 1-Pyrroline-5-carboxylate + 2 H+ + NADH  (cytosol)
   Genes: DH55_RS12145
   Rhea 14108; KEGG R01248; MetaNetX MNXR102303

20. Proline Dehydrogenase (PROD2), EC 1.5.-.-, 1.5.99.8
   FAD + L-proline => 1-Pyrroline-5-carboxylate + FADH2 + H+  (cytosol)
   Genes: DH55_RS13595
   KEGG R10507; MetaNetX MNXR103187

21. Proline dehydrogenase (trans-4-Hydroxy-L-proline) (PROD3), EC 1.5.99.8
   trans-4-hydroxy-L-proline + FAD <=> L-1-Pyrroline-3-hydroxy-5-carboxylate + FADH2 + H+  (cytosol)
   Genes: DH55_RS13595
   MetaNetX MNXR85051

22. urease (UREA), EC 3.5.1.5
   H2O + 2 H+ + Urea => CO2 + 2 Ammonium  (cytosol)
   Genes: (DH55_RS16210 and DH55_RS16215 and DH55_RS16220) or (DH55_RS16235 and DH55_RS16240 and DH55_RS16225 and DH55_RS16230)
   MetaNetX MNXR84402